SGB_006 (petemeng/metagenomics-best-practices): mono-trans, poly-cis decaprenyl phosphate biosynthesis
Organism: an organism or community that the file does not name
3 reactions and 1 gene.

1. Isopentenyl-diphosphate delta3-delta2-isomerase, EC 5.3.3.2
   Isopentenyldiphosphate <-> DMAPP  (cytosol)

2. Dimethylallyl-diphosphate:isopentenyl-diphosphate, EC 2.5.1.1
   Isopentenyldiphosphate + DMAPP <-> PPi + H+ + Geranyldiphosphate  (cytosol)
   Genes: SGB_006__k141_11179_4

3. Isopentenyl phosphate isomerase, EC 5.3.3.2
   Isopentenyl phosphate <-> DMAP  (cytosol)